GCF_964063755.1_Latilactobacillus_sakei_CIRM-BIA1912_protein_gapfilled_noO2_appliedMedium (Shinzen31/models_gapfilled): Glycine, serine and threonine metabolism
Organism: an organism or community that the file does not name
5 reactions and 9 genes.
The model file names no subsystems; reactions are grouped by the subsystem or pathway that their identifiers have in BiGG, VMH, KEGG or MetaCyc, so a group may be only a fragment of its pathway.

reaction | equation | compartment | EC | gene rule | PMID
ATP:(R)-glycerate 3-phosphotransferase | Glycerate + ATP => 3-Phosphoglycerate + ADP + H+ | cytosol | 2.7.1.31 | WP_056948350.1 | -
L-threonine ammonia-lyase (2-oxobutanoate-forming) | L-Threonine => 2-Oxobutyrate + NH3 | cytosol | 4.3.1.19 | WP_011374281.1 | -
choline dehydrogenase | NAD + Choline <=> Betaine aldehyde + NADH + H+ | cytosol | 1.1.1.1 | WP_056947669.1 or WP_099947755.1 or WP_099947615.1 or WP_056948797.1 | -
5,10-Methylenetetrahydrofolate:glycine hydroxymethyltransferase | H2O + Glycine + 5-10-Methylenetetrahydrofolate <=> L-Serine + Tetrahydrofolate | cytosol | 2.1.2.1 | WP_056947858.1 | -
L-serine ammonia-lyase | L-Serine => NH3 + Pyruvate | cytosol | 4.2.1.13, 4.3.1.17, 4.3.1.19 | (WP_056947750.1 and WP_011374027.1) or WP_011374281.1 | -